AGORA 1.03 Cetobacterium somerae ATCC BAA-47401: genome-scale metabolic model of Cetobacterium somerae ATCC BAA-47401
AGORA reconstructs the metabolism of human gut microbes semi-automatically (Magnusdottir et al. 2017, PMID 27893703).

The model has 1330 reactions, 1169 metabolites and 843 genes. Metabolites by compartment: cytosol 1025, extracellular space 144.

Subsystems (reactions, genes):
- Glycerophospholipid metabolism: 184, 26
- Transport, extracellular: 160, 191
- Exchange/demand reaction: 152, 108
- Fatty acid synthesis: 117, 14
- Nucleotide interconversion: 64, 33
- Cell wall biosynthesis: 31, 23
- Vitamin B12 metabolism: 30, 21
- Lipopolysaccharide biosynthesis: 30, 18
- Glycolysis/gluconeogenesis: 29, 33
- Pyrimidine synthesis: 24, 21
- Folate metabolism: 23, 14
- Pyruvate metabolism: 22, 32
- Valine, leucine, and isoleucine metabolism: 21, 10
- Peptide metabolism: 18, 6
- Starch and sucrose metabolism: 17, 14
- NAD metabolism: 17, 16
- Pyrimidine catabolism: 17, 17
- Arginine and proline metabolism: 16, 30
- Pentose phosphate pathway: 16, 23
- Aminosugar metabolism: 15, 18
- Ubiquinone and other terpenoid-quinone biosynthesis: 15, 2
- Terpenoid backbone biosynthesis: 14, 9
- Pentose and glucuronate interconversions: 13, 16
- Methionine and cysteine metabolism: 13, 13
- Vitamin B2 metabolism: 13, 16
- Glycine, serine, alanine, and threonine metabolism: 13, 19
- Citric acid cycle: 13, 20
- Purine catabolism: 12, 15
- Propanoate metabolism: 11, 12
- Lysine metabolism: 11, 16
- Purine synthesis: 11, 10
- Phenylalanine metabolism: 11, 11
- CoA synthesis: 10, 9
- Alanine and aspartate metabolism: 10, 18
- Reactions with no subsystem: 10, 14
- Fructose and mannose metabolism: 10, 13
- Glyoxylate and dicarboxylate metabolism: 9, 7
- Butanoate metabolism: 8, 5
- Fatty acid oxidation: 8, 6
- Galactose metabolism: 8, 12
- Thiamine metabolism: 8, 11
- Biotin metabolism: 7, 10
- Glutathione metabolism: 6, 8
- Histidine metabolism: 6, 10
- Tryptophan metabolism: 5, 5
- Urea cycle: 5, 11
- Plant polysaccharide degradation: 5, 4
- Glutamate metabolism: 5, 15
- beta-Alanine metabolism: 4, 5
- Nucleotide salvage pathway: 4, 3
- Heme synthesis: 4, 4
- Tetrahydrobiopterin metabolism: 3, 3
- Cholesterol metabolism: 3, 2
- Sulfur metabolism: 3, 7
- Ascorbate and aldarate metabolism: 3, 4
- Unassigned: 3, 4
- Tyrosine metabolism: 2, 11
- Aminobenzoate degradation: 2, 2
- Others: 2, 4
- Vitamin B6 metabolism: 2, 1
- Nucleotide sugar metabolism: 2, 4
- tRNA Charging: 2, 2
- Miscellaneous: 2, 1
- Nitrogen metabolism: 2, 2
- Phosphonate and phosphinate metabolism: 1, 1
- Methane metabolism: 1, 3
- Taurine and hypotaurine metabolism: 1, 2
- O-Glycan degradation: 1, 1
- Benzoate degradation: 1, 1
- Aminophosphonate metabolism: 1, 1
- Oxidative phosphorylation: 1, 1
- Vitamin A metabolism: 1, 4
- Carbon fixation in photosynthetic organisms: 1, 1
- Selenoamino acid metabolism: 1, 2
- Naphthalene degradation: 1, 1
- Steroid metabolism: 1, 3
- ROS detoxification: 1, 2
- Bile acid synthesis: 1, 4

Biomass reaction biomass240: 0.0030965 10-Formyltetrahydrofolate + 0.0030965 2-Demethylmenaquinone 8 + 0.0030965 5-Methyltetrahydrofolate + 0.0030965 acyl carrier protein + 0.025011 Peptidoglycan polymer (n subunits) + 0.0030965 Adenosylcobalamin + 0.42793 L-alanine + 0.0030965 S-Adenosyl-L-methionine + 0.2467 L-argininium(1+) + 0.20083 L-asparagine + 0.20083 L-aspartate(1-) + 40.1102 ATP + 0.0030965 calcium(2+) + 0.0030965 Chloride + 0.010648 cardiolipin (tetraoctadecanoyl, n-C18:0) + 0.010648 cardiolipin (14-methyl-hexadecanoyl, anteiso-C17) + 0.010648 cardiolipin (15-methyl-hexadecanoyl, iso-C17) + 0.0030965 Coenzyme A + 0.0030965 Co2+ + 0.025011 core oligosaccharide lipid A + 0.084104 CTP + 0.0030965 Cu2+ + 0.076146 L-cysteine + 0.022888 dATP + 0.00916 dCTP + 0.00916 dGTP + DNA replication + 0.022888 dTTP + 0.0030965 Flavin adenine dinucleotide oxidized + 0.0030965 Fe2+ + 0.0030965 Fe3+ + 0.21909 L-glutamine + 0.21909 L-glutamate(1-) + 0.50987 Glycine + 0.0030965 Reduced glutathione + 0.13541 GTP + 35.5403 Water + 0.079264 L-histidine + 0.2418 L-isoleucine + 0.0030965 potassium + 0.37539 L-leucine + 0.28544 L-lysinium(1+) + 0.1278 L-methionine + 0.0030965 magnesium + 0.0030965 Mn2+ + 0.0030965 Menaquinone 8 + 0.0030965 Nicotinamide adenine dinucleotide + 0.0030965 Nicotinamide adenine dinucleotide phosphate + 0.010648 phosphatidylethanolamine (dioctadecanoyl, n-C18:0) + 0.010648 Phosphatidylethanolamine (14-methyl-hexadecanoyl, anteiso-C17) + 0.010648 Phosphatidylethanolamine (15-methyl-hexadecanoyl, iso-C17) + 0.010648 Phosphatidylglycerol (dioctadecanoyl, n-C18:0) + 0.010648 Phosphatidylglycerol (14-methyl-hexadecanoyl, anteiso-C17) + 0.010648 Phosphatidylglycerol (15-methyl-hexadecanoyl, iso-C17) + 0.15452 L-phenylalanine + 0.0030965 Protoheme + 0.18435 L-proline + Protein biosynthesis + 0.0030965 Putrescine + 0.0030965 Pyridoxal 5-phosphate + 0.0030965 Ubiquinone-8 + 0.0030965 Riboflavin + RNA transcription + 0.17946 L-serine + 0.0030965 Siroheme + 0.0030965 sulfate + 0.0030965 Spermidine + 0.0030965 5,6,7,8-Tetrahydrofolate + 0.0030965 Thiamine diphosphate + 0.21107 L-threonine + 0.047202 L-tryptophan + 0.12068 L-tyrosine + 0.025011 Undecaprenyl diphosphate + 0.090832 UTP + 0.35223 L-valine + 0.0030965 Zinc => 0.025011 Peptidoglycan polymer (n-1 subunits) + 40 ADP + 0.0030965 apoprotein + Produced biomass + 0.0030965 Cobinamide + 0.0030965 5,6-Dimethylbenzimidazole + 40 proton + 39.9969 hydrogenphosphate + 0.48461 Diphosphate